blankName (saracardoso/Metabolic_Models): Transport reactions (part 17 of 23)
Organism: Homo sapiens
4034 reactions and 586 genes.

2890. Transport of Cis-5, 8-Tetradecadienoic Acid, Active Transport
   ATP [cytosol] + H2O [cytosol] + Cia-5,8, Tetradecadienoic Acid [cytosol] → ADP [cytosol] + H+ [cytosol] + Pi [cytosol] + Cia-5,8, Tetradecadienoic Acid [extracellular]
   Evidence: PMID 24653705, 9831619, 5555776, 23104810 Closed in the default model.

2891. Transport of Cis-5, 8-Tetradecadienoic Acid, Diffusion
   Cia-5,8, Tetradecadienoic Acid [cytosol] → Cia-5,8, Tetradecadienoic Acid [extracellular] Closed in the default model.

2892. Transport of L-Threonate by Active Transport
   ATP [cytosol] + H2O [cytosol] + threonate [cytosol] → ADP [cytosol] + H+ [cytosol] + Pi [cytosol] + threonate [extracellular]
   Evidence: PMID 10420182 Closed in the default model.

2893. Transport of Urocanate
   urocanate [cytosol] ⇌ urocanate [extracellular]

2894. Transport of W-Hydroxyl Arachidonic Acid, Intracellular
   10-HETE [endoplasmic reticulum] + ATP [endoplasmic reticulum] + H2O [endoplasmic reticulum] → 10-HETE [cytosol] + ADP [endoplasmic reticulum] + H+ [endoplasmic reticulum] + Pi [endoplasmic reticulum]
   Evidence: PMID 24653705, 9831619, 5555776, 23104810 Closed in the default model.

2895. Transport of Acetyl Isoleucine, Intracellular
   Acetyl Isoleucine (Chemspider Id: 9964364) [mitochondria] → Acetyl Isoleucine (Chemspider Id: 9964364) [cytosol] Closed in the default model.

2896. Transport of Acetyl Isoleucine, Extracellular
   Acetyl Isoleucine (Chemspider Id: 9964364) [cytosol] → Acetyl Isoleucine (Chemspider Id: 9964364) [extracellular] Closed in the default model.

2897. Transport of Acetyl Leucine, Intracellular
   N-Acetylleucine [mitochondria] → N-Acetylleucine [cytosol] Closed in the default model.

2898. Transport of Acetyl Leucine, Extracellular
   N-Acetylleucine [cytosol] → N-Acetylleucine [extracellular] Closed in the default model.

2899. Transport of Acetyl Homoserine, Intracellular
   Acetylhomoserine [mitochondria] → Acetylhomoserine [cytosol] Closed in the default model.

2900. Transport of Acetyl Homoserine, Extracellular
   Acetylhomoserine [cytosol] → Acetylhomoserine [extracellular] Closed in the default model.

2901. Transport of Phenylacetylglycine, Extracellular
   Phenylacetylglycine_phacgly [cytosol] → Phenylacetylglycine_phacgly [extracellular] Closed in the default model.

2902. Transport of Estriol
   ATP [cytosol] + estriol [cytosol] + H2O [cytosol] → ADP [cytosol] + estriol [extracellular] + H+ [cytosol] + Pi [cytosol]
   Evidence: PMID 19489700 Closed in the default model.

2903. P-Cresol Uptake into the Liver
   P-Cresol [extracellular] → P-Cresol [cytosol]
   Evidence: PMID 21343587 Closed in the default model.

2904. Transport of Trehalose, Reversible
   trehalose [extracellular] → trehalose [cytosol]
   Evidence: PMID 12065209 Closed in the default model.

2905. Transport of 16Alpha-Hydroxyestrone
   16alpha-hydroxyestrone [cytosol] ⇌ 16alpha-hydroxyestrone [extracellular]
   Evidence: PMID 24870542

2906. Transport of Maltotetraose, Reversible
   maltotetraose [extracellular] → maltotetraose [cytosol]
   Evidence: PMID 24870542
   MetaNetX MNXR101361 Closed in the default model.

2907. Transport of 6,7-Dihydrobiopterin
   dihydrobiopterin [cytosol] ⇌ dihydrobiopterin [extracellular]
   Evidence: PMID 24870542

2908. Transport of AlaArgCys, Extracellular
   H+ [extracellular] + Alanyl-Arginyl-Cysteine [extracellular] → H+ [cytosol] + Alanyl-Arginyl-Cysteine [cytosol]
   Genes: SLC15A1 or SLC15A2 Closed in the default model.

2909. Transport of AlaArgGly, Extracellular
   H+ [extracellular] + Alanyl-Arginyl-Glycine [extracellular] → H+ [cytosol] + Alanyl-Arginyl-Glycine [cytosol]
   Genes: SLC15A1 or SLC15A2 Closed in the default model.

2910. Transport of AlaAsnLeu, Extracellular
   H+ [extracellular] + Alanyl-Asparaginyl-Leucine [extracellular] → H+ [cytosol] + Alanyl-Asparaginyl-Leucine [cytosol]
   Genes: SLC15A1 or SLC15A2 Closed in the default model.

2911. Transport of AlaGlyLys, Extracellular
   H+ [extracellular] + Alanyl-Glycyl-Lysine [extracellular] → H+ [cytosol] + Alanyl-Glycyl-Lysine [cytosol]
   Genes: SLC15A1 or SLC15A2 Closed in the default model.

2912. Transport of AlaHisAla, Extracellular
   H+ [extracellular] + Alanyl-Histidyl-Alanine [extracellular] → H+ [cytosol] + Alanyl-Histidyl-Alanine [cytosol]
   Genes: SLC15A1 or SLC15A2 Closed in the default model.

2913. Transport of AlaLysThr, Extracellular
   H+ [extracellular] + Alanyl-Lysine-Threonine [extracellular] → H+ [cytosol] + Alanyl-Lysine-Threonine [cytosol]
   Genes: SLC15A1 or SLC15A2 Closed in the default model.

2914. Transport of ArgAlaAla, Extracellular
   H+ [extracellular] + Arginyl-Alanyl-Alanine [extracellular] → H+ [cytosol] + Arginyl-Alanyl-Alanine [cytosol]
   Genes: SLC15A1 or SLC15A2 Closed in the default model.

2915. Transport of ArgAlaPhe, Extracellular
   H+ [extracellular] + Arginyl-Alanine-Phenylalanine [extracellular] → H+ [cytosol] + Arginyl-Alanine-Phenylalanine [cytosol]
   Genes: SLC15A1 or SLC15A2 Closed in the default model.

2916. Transport of ArgAlaThr, Extracellular
   H+ [extracellular] + Arginyl-Alanyl-Threonine [extracellular] → H+ [cytosol] + Arginyl-Alanyl-Threonine [cytosol]
   Genes: SLC15A1 or SLC15A2 Closed in the default model.

2917. Transport of ArgArg, Extracellular
   H+ [extracellular] + Arginyl-Arginine [extracellular] → H+ [cytosol] + Arginyl-Arginine [cytosol]
   Genes: SLC15A1 or SLC15A2 Closed in the default model.

2918. Transport of ArgArgLys, Extracellular
   H+ [extracellular] + Arginyl-Arginyl-Lysine [extracellular] → H+ [cytosol] + Arginyl-Arginyl-Lysine [cytosol]
   Genes: SLC15A1 or SLC15A2 Closed in the default model.

2919. Transport of ArgArgMet, Extracellular
   H+ [extracellular] + Arginyl-Arginyl-Metheonine [extracellular] → H+ [cytosol] + Arginyl-Arginyl-Metheonine [cytosol]
   Genes: SLC15A1 or SLC15A2 Closed in the default model.

2920. Transport of ArgCysGly, Extracellular
   H+ [extracellular] + Arginyl-Cystinyl-Glycine [extracellular] → H+ [cytosol] + Arginyl-Cystinyl-Glycine [cytosol]
   Genes: SLC15A1 or SLC15A2 Closed in the default model.

2921. Transport of ArgCysSer, Extracellular
   H+ [extracellular] + Arginyl-Cystinyl-Serine [extracellular] → H+ [cytosol] + Arginyl-Cystinyl-Serine [cytosol]
   Genes: SLC15A1 or SLC15A2 Closed in the default model.

2922. Transport of ArgGluGlu, Extracellular
   H+ [extracellular] + Arginyl-Glutamyl-Glutamate [extracellular] → H+ [cytosol] + Arginyl-Glutamyl-Glutamate [cytosol]
   Genes: SLC15A1 or SLC15A2 Closed in the default model.

2923. Transport of ArgGluPro, Extracellular
   H+ [extracellular] + Arginyl-Glutamyl-Proline [extracellular] → H+ [cytosol] + Arginyl-Glutamyl-Proline [cytosol]
   Genes: SLC15A1 or SLC15A2 Closed in the default model.

2924. Transport of ArgGlyGly, Extracellular
   H+ [extracellular] + Arginyl-Glycyl-Glycine [extracellular] → H+ [cytosol] + Arginyl-Glycyl-Glycine [cytosol]
   Genes: SLC15A1 or SLC15A2 Closed in the default model.

2925. Transport of ArgHisThr, Extracellular
   H+ [extracellular] + Arginyl-Histidyl-Threonine [extracellular] → H+ [cytosol] + Arginyl-Histidyl-Threonine [cytosol]
   Genes: SLC15A1 or SLC15A2 Closed in the default model.

2926. Transport of ArgLeuPhe, Extracellular
   H+ [extracellular] + Arginyl-Leucyl-Phenylalanine [extracellular] → H+ [cytosol] + Arginyl-Leucyl-Phenylalanine [cytosol]
   Genes: SLC15A1 or SLC15A2 Closed in the default model.

2927. Transport of ArgLysAsp, Extracellular
   H+ [extracellular] + Arginyl-Lysyl-Aspartate [extracellular] → H+ [cytosol] + Arginyl-Lysyl-Aspartate [cytosol]
   Genes: SLC15A1 or SLC15A2 Closed in the default model.

2928. Transport of ArgPheArg, Extracellular
   H+ [extracellular] + Arginyl-Phenylalanine-Arginine [extracellular] → H+ [cytosol] + Arginyl-Phenylalanine-Arginine [cytosol]
   Genes: SLC15A1 or SLC15A2 Closed in the default model.

2929. Transport of ArgProMet, Extracellular
   H+ [extracellular] + Arginyl-Prolyl-Methionine [extracellular] → H+ [cytosol] + Arginyl-Prolyl-Methionine [cytosol]
   Genes: SLC15A1 or SLC15A2 Closed in the default model.

2930. Transport of ArgProThr, Extracellular
   H+ [extracellular] + Arginyl-Prolyl-Threonine [extracellular] → H+ [cytosol] + Arginyl-Prolyl-Threonine [cytosol]
   Genes: SLC15A1 or SLC15A2 Closed in the default model.

2931. Transport of ArgSerSer, Extracellular
   H+ [extracellular] + Arginyl-Seryl-Serine [extracellular] → H+ [cytosol] + Arginyl-Seryl-Serine [cytosol]
   Genes: SLC15A1 or SLC15A2 Closed in the default model.

2932. Transport of ArgtyrVal, Extracellular
   H+ [extracellular] + Argtyrval [extracellular] → H+ [cytosol] + Argtyrval [cytosol]
   Genes: SLC15A1 or SLC15A2 Closed in the default model.

2933. Transport of ArgValCys, Extracellular
   H+ [extracellular] + Arginyl-Valyl-Cysteine [extracellular] → H+ [cytosol] + Arginyl-Valyl-Cysteine [cytosol]
   Genes: SLC15A1 or SLC15A2 Closed in the default model.

2934. Transport of ArgValTrp, Extracellular
   H+ [extracellular] + Arginyl-Valyl-Tryptophan [extracellular] → H+ [cytosol] + Arginyl-Valyl-Tryptophan [cytosol]
   Genes: SLC15A1 or SLC15A2 Closed in the default model.

2935. Transport of AsnAsnArg, Extracellular
   H+ [extracellular] + Asparaginyl-Asparaginyl-Arginine [extracellular] → H+ [cytosol] + Asparaginyl-Asparaginyl-Arginine [cytosol]
   Genes: SLC15A1 or SLC15A2 Closed in the default model.

2936. Transport of AsnCysCys, Extracellular
   H+ [extracellular] + Asparaginyl-Cysteinyl-Cysteine [extracellular] → H+ [cytosol] + Asparaginyl-Cysteinyl-Cysteine [cytosol]
   Genes: SLC15A1 or SLC15A2 Closed in the default model.

2937. Transport of AsnMetPro, Extracellular
   H+ [extracellular] + Asparaginyl-Methionyl-Proline [extracellular] → H+ [cytosol] + Asparaginyl-Methionyl-Proline [cytosol]
   Genes: SLC15A1 or SLC15A2 Closed in the default model.

2938. Transport of AsnPheAsp, Extracellular
   H+ [extracellular] + Asparaginyl-Phenylalanyl-Aspartate [extracellular] → H+ [cytosol] + Asparaginyl-Phenylalanyl-Aspartate [cytosol]
   Genes: SLC15A1 or SLC15A2 Closed in the default model.

2939. Transport of AsnPheCys, Extracellular
   H+ [extracellular] + Asparaginyl-Phenylalanyl-Cysteine [extracellular] → H+ [cytosol] + Asparaginyl-Phenylalanyl-Cysteine [cytosol]
   Genes: SLC15A1 or SLC15A2 Closed in the default model.

2940. Transport of AsntyrGly, Extracellular
   H+ [extracellular] + Asparaginyl-Tyrosyl-Glycine [extracellular] → H+ [cytosol] + Asparaginyl-Tyrosyl-Glycine [cytosol]
   Genes: SLC15A1 or SLC15A2 Closed in the default model.

2941. Transport of AsntyrPhe, Extracellular
   H+ [extracellular] + Asparaginyl-Tyrosyl-Phenylalanine [extracellular] → H+ [cytosol] + Asparaginyl-Tyrosyl-Phenylalanine [cytosol]
   Genes: SLC15A1 or SLC15A2 Closed in the default model.

2942. Transport of AsntyrThr, Extracellular
   H+ [extracellular] + Asparaginyl-Tyrosyl-Threonine [extracellular] → H+ [cytosol] + Asparaginyl-Tyrosyl-Threonine [cytosol]
   Genes: SLC15A1 or SLC15A2 Closed in the default model.

2943. Transport of AspAlaArg, Extracellular
   H+ [extracellular] + Asparaginyl-Alanyl-Arginine [extracellular] → H+ [cytosol] + Asparaginyl-Alanyl-Arginine [cytosol]
   Genes: SLC15A1 or SLC15A2 Closed in the default model.

2944. Transport of AspAsnGlu, Extracellular
   H+ [extracellular] + Aspartyl-Asparaginyl-Glutamate [extracellular] → H+ [cytosol] + Aspartyl-Asparaginyl-Glutamate [cytosol]
   Genes: SLC15A1 or SLC15A2 Closed in the default model.

2945. Transport of AspGlu, Extracellular
   H+ [extracellular] + Aspartyl-Glutamate [extracellular] → H+ [cytosol] + Aspartyl-Glutamate [cytosol]
   Genes: SLC15A1 or SLC15A2 Closed in the default model.

2946. Transport of AspGluPro, Extracellular
   H+ [extracellular] + Aspartyl-Glutamyl-Proline [extracellular] → H+ [cytosol] + Aspartyl-Glutamyl-Proline [cytosol]
   Genes: SLC15A1 or SLC15A2 Closed in the default model.

2947. Transport of AspGluTrp, Extracellular
   H+ [extracellular] + Aspartyl-Glutamyl-Tryptophan [extracellular] → H+ [cytosol] + Aspartyl-Glutamyl-Tryptophan [cytosol]
   Genes: SLC15A1 or SLC15A2 Closed in the default model.

2948. Transport of AspHisCys, Extracellular
   H+ [extracellular] + Aspartyl-Histidyl-Cysteine [extracellular] → H+ [cytosol] + Aspartyl-Histidyl-Cysteine [cytosol]
   Genes: SLC15A1 or SLC15A2 Closed in the default model.

2949. Transport of AspHisPro, Extracellular
   H+ [extracellular] + Aspartyl-Histidyl-Proline [extracellular] → H+ [cytosol] + Aspartyl-Histidyl-Proline [cytosol]
   Genes: SLC15A1 or SLC15A2 Closed in the default model.

2950. Transport of AspLysGlu, Extracellular
   H+ [extracellular] + Aspartyl-Lysyl-Glutamate [extracellular] → H+ [cytosol] + Aspartyl-Lysyl-Glutamate [cytosol]
   Genes: SLC15A1 or SLC15A2 Closed in the default model.

2951. Transport of AspLysHis, Extracellular
   H+ [extracellular] + Aspartyl-Lysyl-Histidine [extracellular] → H+ [cytosol] + Aspartyl-Lysyl-Histidine [cytosol]
   Genes: SLC15A1 or SLC15A2 Closed in the default model.

2952. Transport of AspMetAsp, Extracellular
   H+ [extracellular] + Aspartyl-Methionyl-Aspartate [extracellular] → H+ [cytosol] + Aspartyl-Methionyl-Aspartate [cytosol]
   Genes: SLC15A1 or SLC15A2 Closed in the default model.

2953. Transport of AspProLys, Extracellular
   H+ [extracellular] + Aspartyl-Prolyl-Lysine [extracellular] → H+ [cytosol] + Aspartyl-Prolyl-Lysine [cytosol]
   Genes: SLC15A1 or SLC15A2 Closed in the default model.

2954. Transport of AspValAsn, Extracellular
   H+ [extracellular] + Aspartyl-Valyl-Asparagine [extracellular] → H+ [cytosol] + Aspartyl-Valyl-Asparagine [cytosol]
   Genes: SLC15A1 or SLC15A2 Closed in the default model.

2955. Transport of CysAsnMet, Extracellular
   H+ [extracellular] + Cystyl-Asparaginyl-Methionine [extracellular] → H+ [cytosol] + Cystyl-Asparaginyl-Methionine [cytosol]
   Genes: SLC15A1 or SLC15A2 Closed in the default model.

2956. Transport of CysAspPhe, Extracellular
   H+ [extracellular] + Cystyl-Aspartyl-Phenylalanine [extracellular] → H+ [cytosol] + Cystyl-Aspartyl-Phenylalanine [cytosol]
   Genes: SLC15A1 or SLC15A2 Closed in the default model.

2957. Transport of CysCys, Extracellular
   H+ [extracellular] + Cystyl-Cysteine [extracellular] → H+ [cytosol] + Cystyl-Cysteine [cytosol]
   Genes: SLC15A1 or SLC15A2 Closed in the default model.

2958. Transport of CysGlnMet, Extracellular
   H+ [extracellular] + Cystyl-Glutaminyl-Methionine [extracellular] → H+ [cytosol] + Cystyl-Glutaminyl-Methionine [cytosol]
   Genes: SLC15A1 or SLC15A2 Closed in the default model.

2959. Transport of CysGluHis, Extracellular
   H+ [extracellular] + Cystyl-Glutamyl-Histidine [extracellular] → H+ [cytosol] + Cystyl-Glutamyl-Histidine [cytosol]
   Genes: SLC15A1 or SLC15A2 Closed in the default model.

2960. Transport of CysGluTrp, Extracellular
   H+ [extracellular] + Cystyl-Glutamyl-Tryptophan [extracellular] → H+ [cytosol] + Cystyl-Glutamyl-Tryptophan [cytosol]
   Genes: SLC15A1 or SLC15A2 Closed in the default model.

2961. Transport of CysLeuThr, Extracellular
   H+ [extracellular] + Cystyl-Leucyl-Threonine [extracellular] → H+ [cytosol] + Cystyl-Leucyl-Threonine [cytosol]
   Genes: SLC15A1 or SLC15A2 Closed in the default model.

2962. Transport of CysSerMet, Extracellular
   H+ [extracellular] + Cystyl-Seryl-Methionine [extracellular] → H+ [cytosol] + Cystyl-Seryl-Methionine [cytosol]
   Genes: SLC15A1 or SLC15A2 Closed in the default model.

2963. Transport of CystyrAsn, Extracellular
   H+ [extracellular] + Cystyl-Tyrosyl-Asparagine [extracellular] → H+ [cytosol] + Cystyl-Tyrosyl-Asparagine [cytosol]
   Genes: SLC15A1 or SLC15A2 Closed in the default model.

2964. Transport of GlnAsnGln, Extracellular
   H+ [extracellular] + Glutaminyl-Asparaginyl-Glutamine [extracellular] → H+ [cytosol] + Glutaminyl-Asparaginyl-Glutamine [cytosol]
   Genes: SLC15A1 or SLC15A2 Closed in the default model.

2965. Transport of GlnHisHis, Extracellular
   H+ [extracellular] + Glutaminyl-Histidyl-Histidine [extracellular] → H+ [cytosol] + Glutaminyl-Histidyl-Histidine [cytosol]
   Genes: SLC15A1 or SLC15A2 Closed in the default model.

2966. Transport of GlnHisLys, Extracellular
   H+ [extracellular] + Glutaminyl-Histidyl-Lysine [extracellular] → H+ [cytosol] + Glutaminyl-Histidyl-Lysine [cytosol]
   Genes: SLC15A1 or SLC15A2 Closed in the default model.

2967. Transport of GlnLysLys, Extracellular
   H+ [extracellular] + Glutaminyl-Lysyl-Lysine [extracellular] → H+ [cytosol] + Glutaminyl-Lysyl-Lysine [cytosol]
   Genes: SLC15A1 or SLC15A2 Closed in the default model.

2968. Transport of GlnLysTrp, Extracellular
   H+ [extracellular] + Glutaminyl-Lysyl-Tryptophan [extracellular] → H+ [cytosol] + Glutaminyl-Lysyl-Tryptophan [cytosol]
   Genes: SLC15A1 or SLC15A2 Closed in the default model.

2969. Transport of GlnProGlu, Extracellular
   H+ [extracellular] + Glutaminyl-Prolyl-Glutamate [extracellular] → H+ [cytosol] + Glutaminyl-Prolyl-Glutamate [cytosol]
   Genes: SLC15A1 or SLC15A2 Closed in the default model.

2970. Transport of GlnTrpGlu, Extracellular
   H+ [extracellular] + Glutaminyl-Tryptophanyl-Glutamate [extracellular] → H+ [cytosol] + Glutaminyl-Tryptophanyl-Glutamate [cytosol]
   Genes: SLC15A1 or SLC15A2 Closed in the default model.

2971. Transport of GlntyrLeu, Extracellular
   H+ [extracellular] + Glutaminyl-Tyrosyl-Leucine [extracellular] → H+ [cytosol] + Glutaminyl-Tyrosyl-Leucine [cytosol]
   Genes: SLC15A1 or SLC15A2 Closed in the default model.

2972. Transport of GluArgLeu, Extracellular
   H+ [extracellular] + Glutaminyl-Arginyl-Leucine [extracellular] → H+ [cytosol] + Glutaminyl-Arginyl-Leucine [cytosol]
   Genes: SLC15A1 or SLC15A2 Closed in the default model.

2973. Transport of GluAsnLeu, Extracellular
   H+ [extracellular] + Glutaminyl-Asparaginyl-Leucine [extracellular] → H+ [cytosol] + Glutaminyl-Asparaginyl-Leucine [cytosol]
   Genes: SLC15A1 or SLC15A2 Closed in the default model.

2974. Transport of GluGlu, Extracellular
   H+ [extracellular] + Glutamyl-Glutamate [extracellular] → H+ [cytosol] + Glutamyl-Glutamate [cytosol]
   Genes: SLC15A1 or SLC15A2 Closed in the default model.

2975. Transport of GluIleLys, Extracellular
   H+ [extracellular] + Glutamyl-Isoleucyl-Lysine [extracellular] → H+ [cytosol] + Glutamyl-Isoleucyl-Lysine [cytosol]
   Genes: SLC15A1 or SLC15A2 Closed in the default model.

2976. Transport of GluLeu, Extracellular
   H+ [extracellular] + Glutamyl-Leucine [extracellular] → H+ [cytosol] + Glutamyl-Leucine [cytosol]
   Genes: SLC15A1 or SLC15A2 Closed in the default model.

2977. Transport of GluMet, Extracellular
   H+ [extracellular] + Glutamyl-Methionine [extracellular] → H+ [cytosol] + Glutamyl-Methionine [cytosol]
   Genes: SLC15A1 or SLC15A2 Closed in the default model.

2978. Transport of GluMetHis, Extracellular
   H+ [extracellular] + Glutamyl-Methioninyl-Histidine [extracellular] → H+ [cytosol] + Glutamyl-Methioninyl-Histidine [cytosol]
   Genes: SLC15A1 or SLC15A2 Closed in the default model.

2979. Transport of GluThr, Extracellular
   H+ [extracellular] + Glutamyl-Threonine [extracellular] → H+ [cytosol] + Glutamyl-Threonine [cytosol]
   Genes: SLC15A1 or SLC15A2 Closed in the default model.

2980. Transport of GluThrLys, Extracellular
   H+ [extracellular] + Glutamyl-Threonyl-Lysine [extracellular] → H+ [cytosol] + Glutamyl-Threonyl-Lysine [cytosol]
   Genes: SLC15A1 or SLC15A2 Closed in the default model.

2981. Transport of GluTrpAla, Extracellular
   H+ [extracellular] + Glutamyl-Tryptophanyl-Alanine [extracellular] → H+ [cytosol] + Glutamyl-Tryptophanyl-Alanine [cytosol]
   Genes: SLC15A1 or SLC15A2 Closed in the default model.

2982. Transport of GlyHisAsn, Extracellular
   H+ [extracellular] + Glycyl-Histidyl-Asparagine [extracellular] → H+ [cytosol] + Glycyl-Histidyl-Asparagine [cytosol]
   Genes: SLC15A1 or SLC15A2 Closed in the default model.

2983. Transport of GlyHisLys, Extracellular
   H+ [extracellular] + Glycyl-Histidyl-Lysine [extracellular] → H+ [cytosol] + Glycyl-Histidyl-Lysine [cytosol]
   Genes: SLC15A1 or SLC15A2 Closed in the default model.

2984. Transport of GlyLysCys, Extracellular
   H+ [extracellular] + Glycyl-Lysyl-Cysteine [extracellular] → H+ [cytosol] + Glycyl-Lysyl-Cysteine [cytosol]
   Genes: SLC15A1 or SLC15A2 Closed in the default model.

2985. Transport of GlyLysPhe, Extracellular
   H+ [extracellular] + Glycyl-Lysyl-Phenylalanine [extracellular] → H+ [cytosol] + Glycyl-Lysyl-Phenylalanine [cytosol]
   Genes: SLC15A1 or SLC15A2 Closed in the default model.

2986. Transport of GlytyrLys, Extracellular
   H+ [extracellular] + Glycyl-Tyrosyl-Lysine [extracellular] → H+ [cytosol] + Glycyl-Tyrosyl-Lysine [cytosol]
   Genes: SLC15A1 or SLC15A2 Closed in the default model.

2987. Transport of GlyValHis, Extracellular
   H+ [extracellular] + Glycyl-Valyl-Histidine [extracellular] → H+ [cytosol] + Glycyl-Valyl-Histidine [cytosol]
   Genes: SLC15A1 or SLC15A2 Closed in the default model.

2988. Transport of HisArgCys, Extracellular
   H+ [extracellular] + Histidyl-Arginyl-Cysteine [extracellular] → H+ [cytosol] + Histidyl-Arginyl-Cysteine [cytosol]
   Genes: SLC15A1 or SLC15A2 Closed in the default model.

2989. Transport of HisArgSer, Extracellular
   H+ [extracellular] + Histidyl-Arginyl-Serine [extracellular] → H+ [cytosol] + Histidyl-Arginyl-Serine [cytosol]
   Genes: SLC15A1 or SLC15A2 Closed in the default model.

2990. Transport of HisAsp, Extracellular
   H+ [extracellular] + Histidyl-Aspartate [extracellular] → H+ [cytosol] + Histidyl-Aspartate [cytosol]
   Genes: SLC15A1 or SLC15A2 Closed in the default model.

2991. Transport of HisCysCys, Extracellular
   H+ [extracellular] + Histidyl-Cystyl-Cysteine [extracellular] → H+ [cytosol] + Histidyl-Cystyl-Cysteine [cytosol]
   Genes: SLC15A1 or SLC15A2 Closed in the default model.

2992. Transport of HisGlnAla, Extracellular
   H+ [extracellular] + Histidyl-Glutaminyl-Alanine [extracellular] → H+ [cytosol] + Histidyl-Glutaminyl-Alanine [cytosol]
   Genes: SLC15A1 or SLC15A2 Closed in the default model.

2993. Transport of HisGlu, Extracellular
   H+ [extracellular] + Histidyl-Glutamate [extracellular] → H+ [cytosol] + Histidyl-Glutamate [cytosol]
   Genes: SLC15A1 or SLC15A2 Closed in the default model.

2994. Transport of HisGluGln, Extracellular
   H+ [extracellular] + Histidyl-Glutamyl-Glutamine [extracellular] → H+ [cytosol] + Histidyl-Glutamyl-Glutamine [cytosol]
   Genes: SLC15A1 or SLC15A2 Closed in the default model.

2995. Transport of HisGlyLys, Extracellular
   H+ [extracellular] + Histidyl-Lysyl-Lysine [extracellular] → H+ [cytosol] + Histidyl-Lysyl-Lysine [cytosol]
   Genes: SLC15A1 or SLC15A2 Closed in the default model.

2996. Transport of HisHisLys, Extracellular
   H+ [extracellular] + Histidyl-Histidyl-Lysine [extracellular] → H+ [cytosol] + Histidyl-Histidyl-Lysine [cytosol]
   Genes: SLC15A1 or SLC15A2 Closed in the default model.

2997. Transport of HisLysAla, Extracellular
   H+ [extracellular] + Histidyl-Lysyl-Alanine [extracellular] → H+ [cytosol] + Histidyl-Lysyl-Alanine [cytosol]
   Genes: SLC15A1 or SLC15A2 Closed in the default model.

2998. Transport of HisLysGlu, Extracellular
   H+ [extracellular] + Histidyl-Lysyl-Glutamate [extracellular] → H+ [cytosol] + Histidyl-Lysyl-Glutamate [cytosol]
   Genes: SLC15A1 or SLC15A2 Closed in the default model.

2999. Transport of HisLysIle, Extracellular
   H+ [extracellular] + Histidyl-Lysyl-Isoleucine [extracellular] → H+ [cytosol] + Histidyl-Lysyl-Isoleucine [cytosol]
   Genes: SLC15A1 or SLC15A2 Closed in the default model.

3000. Transport of HisLysThr, Extracellular
   H+ [extracellular] + Histidyl-Lysyl-Threonine [extracellular] → H+ [cytosol] + Histidyl-Lysyl-Threonine [cytosol]
   Genes: SLC15A1 or SLC15A2 Closed in the default model.

3001. Transport of HisLysVal, Extracellular
   H+ [extracellular] + Histidyl-Lysyl-Valine [extracellular] → H+ [cytosol] + Histidyl-Lysyl-Valine [cytosol]
   Genes: SLC15A1 or SLC15A2 Closed in the default model.

3002. Transport of HisMet, Extracellular
   H+ [extracellular] + Histidyl-Methionine [extracellular] → H+ [cytosol] + Histidyl-Methionine [cytosol]
   Genes: SLC15A1 or SLC15A2 Closed in the default model.

3003. Transport of HisMetGln, Extracellular
   H+ [extracellular] + Histidyl-Methionyl-Glutamine [extracellular] → H+ [cytosol] + Histidyl-Methionyl-Glutamine [cytosol]
   Genes: SLC15A1 or SLC15A2 Closed in the default model.

3004. Transport of HisPheArg, Extracellular
   H+ [extracellular] + Histidyl-Phenylalanyl-Arginine [extracellular] → H+ [cytosol] + Histidyl-Phenylalanyl-Arginine [cytosol]
   Genes: SLC15A1 or SLC15A2 Closed in the default model.

3005. Transport of HisProLys, Extracellular
   H+ [extracellular] + Histidyl-Prolyl-Lysine [extracellular] → H+ [cytosol] + Histidyl-Prolyl-Lysine [cytosol]
   Genes: SLC15A1 or SLC15A2 Closed in the default model.

3006. Transport of HisTrpHis, Extracellular
   H+ [extracellular] + Histidyl-Tryptophanyl-Histidine [extracellular] → H+ [cytosol] + Histidyl-Tryptophanyl-Histidine [cytosol]
   Genes: SLC15A1 or SLC15A2 Closed in the default model.

3007. Transport of IleArgIle, Extracellular
   H+ [extracellular] + Isoleucyl-Arginyl-Isoleucine [extracellular] → H+ [cytosol] + Isoleucyl-Arginyl-Isoleucine [cytosol]
   Genes: SLC15A1 or SLC15A2 Closed in the default model.

3008. Transport of IleAsnHis, Extracellular
   H+ [extracellular] + Isoleucyl-Asparaginyl-Histidine [extracellular] → H+ [cytosol] + Isoleucyl-Asparaginyl-Histidine [cytosol]
   Genes: SLC15A1 or SLC15A2 Closed in the default model.

3009. Transport of IleAsp, Extracellular
   H+ [extracellular] + Isolecyl-Aspartate [extracellular] → H+ [cytosol] + Isolecyl-Aspartate [cytosol]
   Genes: SLC15A1 or SLC15A2 Closed in the default model.

3010. Transport of IleGlnGlu, Extracellular
   H+ [extracellular] + Isolecyl-Glutaminyl-Glutamate [extracellular] → H+ [cytosol] + Isolecyl-Glutaminyl-Glutamate [cytosol]
   Genes: SLC15A1 or SLC15A2 Closed in the default model.

3011. Transport of IleGlyArg, Extracellular
   H+ [extracellular] + Isolecyl-Glycyl-Arginine [extracellular] → H+ [cytosol] + Isolecyl-Glycyl-Arginine [cytosol]
   Genes: SLC15A1 or SLC15A2 Closed in the default model.

3012. Transport of IleProLys, Extracellular
   H+ [extracellular] + Isolecyl-Prolyl-Lysine [extracellular] → H+ [cytosol] + Isolecyl-Prolyl-Lysine [cytosol]
   Genes: SLC15A1 or SLC15A2 Closed in the default model.

3013. Transport of IleSerArg, Extracellular
   H+ [extracellular] + Isolecyl-Seryl-Arginine [extracellular] → H+ [cytosol] + Isolecyl-Seryl-Arginine [cytosol]
   Genes: SLC15A1 or SLC15A2 Closed in the default model.

3014. Transport of IleTrptyr, Extracellular
   H+ [extracellular] + Isolecyl-Tryptophanyl-Tyrosine [extracellular] → H+ [cytosol] + Isolecyl-Tryptophanyl-Tyrosine [cytosol]
   Genes: SLC15A1 or SLC15A2 Closed in the default model.

3015. Transport of LeuAlaArg, Extracellular
   H+ [extracellular] + Leucyl-Alanyl-Arginine [extracellular] → H+ [cytosol] + Leucyl-Alanyl-Arginine [cytosol]
   Genes: SLC15A1 or SLC15A2 Closed in the default model.

3016. Transport of LeuAsnAsp, Extracellular
   H+ [extracellular] + Leucyl-Asparaginyl-Aspartate [extracellular] → H+ [cytosol] + Leucyl-Asparaginyl-Aspartate [cytosol]
   Genes: SLC15A1 or SLC15A2 Closed in the default model.

3017. Transport of LeuAspLys, Extracellular
   H+ [extracellular] + Leucyl-Aspartyl-Lysine [extracellular] → H+ [cytosol] + Leucyl-Aspartyl-Lysine [cytosol]
   Genes: SLC15A1 or SLC15A2 Closed in the default model.

3018. Transport of LeuLeuTrp, Extracellular
   H+ [extracellular] + Leucyl-Leucyl-Tryptophan [extracellular] → H+ [cytosol] + Leucyl-Leucyl-Tryptophan [cytosol]
   Genes: SLC15A1 or SLC15A2 Closed in the default model.

3019. Transport of LeuPro, Extracellular
   H+ [extracellular] + Leucyl-Proline [extracellular] → H+ [cytosol] + Leucyl-Proline [cytosol]
   Genes: SLC15A1 or SLC15A2 Closed in the default model.

3020. Transport of LeuProArg, Extracellular
   H+ [extracellular] + Leucyl-Prolyl-Arginine [extracellular] → H+ [cytosol] + Leucyl-Prolyl-Arginine [cytosol]
   Genes: SLC15A1 or SLC15A2 Closed in the default model.

3021. Transport of LeuSerTrp, Extracellular
   H+ [extracellular] + Leucyl-Seryl-Tryptophan [extracellular] → H+ [cytosol] + Leucyl-Seryl-Tryptophan [cytosol]
   Genes: SLC15A1 or SLC15A2 Closed in the default model.

3022. Transport of LeuTrp, Extracellular
   H+ [extracellular] + Leucyl-Tryptophan [extracellular] → H+ [cytosol] + Leucyl-Tryptophan [cytosol]
   Genes: SLC15A1 or SLC15A2 Closed in the default model.

3023. Transport of LeuTrpArg, Extracellular
   H+ [extracellular] + Leucyl-Tryptophanyl-Arginine [extracellular] → H+ [cytosol] + Leucyl-Tryptophanyl-Arginine [cytosol]
   Genes: SLC15A1 or SLC15A2 Closed in the default model.

3024. Transport of Leutyrtyr, Extracellular
   H+ [extracellular] + Leucyl-Tyrosyl-Tyrosine [extracellular] → H+ [cytosol] + Leucyl-Tyrosyl-Tyrosine [cytosol]
   Genes: SLC15A1 or SLC15A2 Closed in the default model.

3025. Transport of LeuVal, Extracellular
   H+ [extracellular] + Leucyl-Valine [extracellular] → H+ [cytosol] + Leucyl-Valine [cytosol]
   Genes: SLC15A1 or SLC15A2 Closed in the default model.

3026. Transport of LysArgLeu, Extracellular
   H+ [extracellular] + Lysyl-Arginyl-Leucine [extracellular] → H+ [cytosol] + Lysyl-Arginyl-Leucine [cytosol]
   Genes: SLC15A1 or SLC15A2 Closed in the default model.

3027. Transport of LysCysHis, Extracellular
   H+ [extracellular] + Lysyl-Cysteinyl-Histidine [extracellular] → H+ [cytosol] + Lysyl-Cysteinyl-Histidine [cytosol]
   Genes: SLC15A1 or SLC15A2 Closed in the default model.

3028. Transport of LysGlnPhe, Extracellular
   H+ [extracellular] + Lysyl-Glutaminyl-Phenylalanine [extracellular] → H+ [cytosol] + Lysyl-Glutaminyl-Phenylalanine [cytosol]
   Genes: SLC15A1 or SLC15A2 Closed in the default model.

3029. Transport of LysGluGlu, Extracellular
   H+ [extracellular] + Lysyl-Glutamyl-Glutamate [extracellular] → H+ [cytosol] + Lysyl-Glutamyl-Glutamate [cytosol]
   Genes: SLC15A1 or SLC15A2 Closed in the default model.

3030. Transport of LysLysLys, Extracellular
   H+ [extracellular] + Lysyl-Lysyl-Lysine [extracellular] → H+ [cytosol] + Lysyl-Lysyl-Lysine [cytosol]
   Genes: SLC15A1 or SLC15A2 Closed in the default model.

3031. Transport of LysPheIle, Extracellular
   H+ [extracellular] + Lysyl-Phenylalanyl-Isoleucine [extracellular] → H+ [cytosol] + Lysyl-Phenylalanyl-Isoleucine [cytosol]
   Genes: SLC15A1 or SLC15A2 Closed in the default model.

3032. Transport of LysTrpArg, Extracellular
   H+ [extracellular] + Lysyl-Tryptophanyl-Arginine [extracellular] → H+ [cytosol] + Lysyl-Tryptophanyl-Arginine [cytosol]
   Genes: SLC15A1 or SLC15A2 Closed in the default model.

3033. Transport of LystyrIle, Extracellular
   H+ [extracellular] + Lysyl-Tyrosyl-Isoleucine [extracellular] → H+ [cytosol] + Lysyl-Tyrosyl-Isoleucine [cytosol]
   Genes: SLC15A1 or SLC15A2 Closed in the default model.

3034. Transport of LysValPhe, Extracellular
   H+ [extracellular] + Lysyl-Valyl-Phenylalanine [extracellular] → H+ [cytosol] + Lysyl-Valyl-Phenylalanine [cytosol]
   Genes: SLC15A1 or SLC15A2 Closed in the default model.

3035. Transport of LysValTrp, Extracellular
   H+ [extracellular] + Lysyl-Valyl-Tryptophan [extracellular] → H+ [cytosol] + Lysyl-Valyl-Tryptophan [cytosol]
   Genes: SLC15A1 or SLC15A2 Closed in the default model.

3036. Transport of MetArgLeu, Extracellular
   H+ [extracellular] + Methionyl-Arginyl-Leucine [extracellular] → H+ [cytosol] + Methionyl-Arginyl-Leucine [cytosol]
   Genes: SLC15A1 or SLC15A2 Closed in the default model.

3037. Transport of MetAsntyr, Extracellular
   H+ [extracellular] + Methionyl-Asparaginyl-Tyrosine [extracellular] → H+ [cytosol] + Methionyl-Asparaginyl-Tyrosine [cytosol]
   Genes: SLC15A1 or SLC15A2 Closed in the default model.

3038. Transport of MetGlntyr, Extracellular
   H+ [extracellular] + Methionyl-Glutaminyl-Tyrosine [extracellular] → H+ [cytosol] + Methionyl-Glutaminyl-Tyrosine [cytosol]
   Genes: SLC15A1 or SLC15A2 Closed in the default model.

3039. Transport of MetGlyArg, Extracellular
   H+ [extracellular] + Methionyl-Glycyl-Arginine [extracellular] → H+ [cytosol] + Methionyl-Glycyl-Arginine [cytosol]
   Genes: SLC15A1 or SLC15A2 Closed in the default model.

3040. Transport of MetHisLys, Extracellular
   H+ [extracellular] + Methionyl-Histidyl-Lysine [extracellular] → H+ [cytosol] + Methionyl-Histidyl-Lysine [cytosol]
   Genes: SLC15A1 or SLC15A2 Closed in the default model.

3041. Transport of MetMetIle, Extracellular
   H+ [extracellular] + Methionyl-Methionyl-Isoleucine [extracellular] → H+ [cytosol] + Methionyl-Methionyl-Isoleucine [cytosol]
   Genes: SLC15A1 or SLC15A2 Closed in the default model.

3042. Transport of MetPheArg, Extracellular
   H+ [extracellular] + Methionyl-Phenylalanyl-Arginine [extracellular] → H+ [cytosol] + Methionyl-Phenylalanyl-Arginine [cytosol]
   Genes: SLC15A1 or SLC15A2 Closed in the default model.

3043. Transport of MetTrpPhe, Extracellular
   H+ [extracellular] + Methionyl-Tryptophanyl-Phenylalanine [extracellular] → H+ [cytosol] + Methionyl-Tryptophanyl-Phenylalanine [cytosol]
   Genes: SLC15A1 or SLC15A2 Closed in the default model.

3044. Transport of PheAsnMet, Extracellular
   H+ [extracellular] + Phenylalanyl-Asparaginyl-Methionine [extracellular] → H+ [cytosol] + Phenylalanyl-Asparaginyl-Methionine [cytosol]
   Genes: SLC15A1 or SLC15A2 Closed in the default model.

3045. Transport of PheAsp, Extracellular
   H+ [extracellular] + Phenylalanyl-Aspartate [extracellular] → H+ [cytosol] + Phenylalanyl-Aspartate [cytosol]
   Genes: SLC15A1 or SLC15A2 Closed in the default model.

3046. Transport of PheGlnPhe, Extracellular
   H+ [extracellular] + Phenylalanyl-Glutaminyl-Phenylalanine [extracellular] → H+ [cytosol] + Phenylalanyl-Glutaminyl-Phenylalanine [cytosol]
   Genes: SLC15A1 or SLC15A2 Closed in the default model.

3047. Transport of PheLeu, Extracellular
   H+ [extracellular] + Phenylalanyl-Leucine [extracellular] → H+ [cytosol] + Phenylalanyl-Leucine [cytosol]
   Genes: SLC15A1 or SLC15A2 Closed in the default model.

3048. Transport of PheLeuAsp, Extracellular
   H+ [extracellular] + Phenylalanyl-Leucyl-Aspartate [extracellular] → H+ [cytosol] + Phenylalanyl-Leucyl-Aspartate [cytosol]
   Genes: SLC15A1 or SLC15A2 Closed in the default model.

3049. Transport of PheLeuHis, Extracellular
   H+ [extracellular] + Phenylalanyl-Leucyl-Histidine [extracellular] → H+ [cytosol] + Phenylalanyl-Leucyl-Histidine [cytosol]
   Genes: SLC15A1 or SLC15A2 Closed in the default model.

3050. Transport of PheLysAla, Extracellular
   H+ [extracellular] + Phenylalanyl-Lysyl-Alanine [extracellular] → H+ [cytosol] + Phenylalanyl-Lysyl-Alanine [cytosol]
   Genes: SLC15A1 or SLC15A2 Closed in the default model.

3051. Transport of PheLysPro, Extracellular
   H+ [extracellular] + Phenylalanyl-Lysyl-Proline [extracellular] → H+ [cytosol] + Phenylalanyl-Lysyl-Proline [cytosol]
   Genes: SLC15A1 or SLC15A2 Closed in the default model.

3052. Transport of PhePhe, Extracellular
   H+ [extracellular] + Phenylalanyl-Phenylalanine [extracellular] → H+ [cytosol] + Phenylalanyl-Phenylalanine [cytosol]
   Genes: SLC15A1 or SLC15A2 Closed in the default model.

3053. Transport of PhePheAsn, Extracellular
   H+ [extracellular] + Phenylalanyl-Phenylalaninyl-Asparagine [extracellular] → H+ [cytosol] + Phenylalanyl-Phenylalaninyl-Asparagine [cytosol]
   Genes: SLC15A1 or SLC15A2 Closed in the default model.

3054. Transport of PhePheThr, Extracellular
   H+ [extracellular] + Phenylalanyl-Phenylalaninyl-Threonine [extracellular] → H+ [cytosol] + Phenylalanyl-Phenylalaninyl-Threonine [cytosol]
   Genes: SLC15A1 or SLC15A2 Closed in the default model.

3055. Transport of PheProArg, Extracellular
   H+ [extracellular] + Phenylalanyl-Prolyl-Arginine [extracellular] → H+ [cytosol] + Phenylalanyl-Prolyl-Arginine [cytosol]
   Genes: SLC15A1 or SLC15A2 Closed in the default model.

3056. Transport of PheSerTrp, Extracellular
   H+ [extracellular] + Phenylalanyl-Seryl-Tryptophan [extracellular] → H+ [cytosol] + Phenylalanyl-Seryl-Tryptophan [cytosol]
   Genes: SLC15A1 or SLC15A2 Closed in the default model.

3057. Transport of PheThrLys, Extracellular
   H+ [extracellular] + Phenylalanyl-Threonyl-Lysine [extracellular] → H+ [cytosol] + Phenylalanyl-Threonyl-Lysine [cytosol]
   Genes: SLC15A1 or SLC15A2 Closed in the default model.